Fatty acid synthesis in Klebsiella pneumoniae G5 2
Subsystem of AGORA2 Klebsiella pneumoniae G5 2, a genome-scale metabolic model of Klebsiella pneumoniae G5 2, version 2.01. It holds 137 reactions and 20 genes.
Reactions are grouped by the subsystem they have in other AGORA2 strains.

reaction | equation | compartment | EC | gene rule | PMID
ACOAD2fi: acyl-CoA dehydrogeanse (hexanoyl-CoA), irreversible | FAD + Hexanoyl-CoA (n-C6:0CoA) → FADH2 + trans-Hex-2-enoyl-CoA | cytoplasm | - | K689_RS0101880 or WP_004223003.1 or K689_RS0101870 | -
ACOAD3f: acyl-CoA dehydrogenase (octanoyl-CoA) | FAD + Octanoyl-CoA (n-C8:0CoA) ⇌ FADH2 + trans-Oct-2-enoyl-CoA | cytoplasm | 1.3.3.6, 1.3.8.7, 1.3.8.8 | K689_RS0101880 or WP_004223003.1 or K689_RS0101870 | -
ECOAH3: 3-hydroxyacyl-CoA dehydratase (3-hydroxyoctanoyl-CoA) | (S)-3-Hydroxyoctanoyl-CoA ⇌ H2O + trans-Oct-2-enoyl-CoA | cytoplasm | 4.2.1.17 | K689_RS0126150 or K689_RS0118850 | -
ACOAD4f: acyl-CoA dehydrogenase (decanoyl-CoA) | Decanoyl-CoA (n-C10:0CoA) + FAD ⇌ trans-Dec-2-enoyl-CoA + FADH2 | cytoplasm | 1.3.99.3 | K689_RS0101870 or WP_004223003.1 or K689_RS0101880 | -
ECOAH4: 3-hydroxyacyl-CoA dehydratase (3-hydroxydecanoyl-CoA) | (S)-3-Hydroxydecanoyl-CoA ⇌ trans-Dec-2-enoyl-CoA + H2O | cytoplasm | 4.2.1.17 | K689_RS0118850 or K689_RS0126150 | -
ACOAD5f: acyl-CoA dehydrogenase (dodecanoyl-CoA) | Dodecanoyl-CoA (n-C12:0CoA) + FAD ⇌ trans-Dodec-2-enoyl-CoA + FADH2 | cytoplasm | 1.3.3.6, 1.3.8.7, 1.3.8.8 | K689_RS0101880 or K689_RS0101870 or WP_004223003.1 | -
ECOAH5: 3-hydroxyacyl-CoA dehydratase (3-hydroxydodecanoyl-CoA) | (S)-3-Hydroxydodecanoyl-CoA ⇌ trans-Dodec-2-enoyl-CoA + H2O | cytoplasm | 4.2.1.17 | K689_RS0126150 or K689_RS0118850 | -
EAR10M11x: 10-methyl-trans-undec-2-enoyl-ACPNAD+ oxidoreductase (A-specific) | 10-methyl-trans-undec-2-enoyl-ACP + H+ + NADH → 10-methyl-undecanoyl-ACP + NAD+ | cytoplasm | 1.3.1.9 | K689_RS0118600 | -
3OAS10M11: 10-methyl-undecanoyl-ACPmalonyl-[acyl-carrier-protein] C-acyltransferase (decarboxylating) | 10-methyl-undecanoyl-ACP + H+ + Malonyl-[acyl-carrier protein] → 12-methyl-3-oxo-tridecanoyl-ACP + acyl carrier protein + CO2 | cytoplasm | 2.3.1.41 | K689_RS0108950 and K689_RS0108930 | -
3OAR12M13: 12-methyl-3-oxo-tridecanoyl-ACPNADP+ oxidoreductase | 12-methyl-3-oxo-tridecanoyl-ACP + H+ + NADPH ⇌ 12-methyl-3-hydroxy-tridecanoyl-ACP + NADP+ | cytoplasm | 1.1.1.100 | K689_RS0110290 or K689_RS0108940 or K689_RS0105885 | -
FAS140ACPrev: Fatty-acyl-ACP synthase (n-C14:0ACP), reversed | acyl carrier protein + CO2 + H2O + Myristoyl-ACP (n-C14:0ACP) + 2 NADP+ → Dodecanoyl-ACP (n-C12:0ACP) + 3 H+ + Malonyl-[acyl-carrier protein] + 2 NADPH | cytoplasm | - | - | -
3OAS140: 3-oxoacyl-[acyl-carrier-protein] synthase (n-C14:0) | Dodecanoyl-ACP (n-C12:0ACP) + H+ + Malonyl-[acyl-carrier protein] → 3-Oxotetradecanoyl-[acyl-carrier protein] + acyl carrier protein + CO2 | cytoplasm | 2.3.1.41 | (K689_RS0108950 and K689_RS0108930) or K689_RS0125595 | -
3OAR140: 3-oxoacyl-[acyl-carrier-protein] reductase (n-C14:0) | 3-Oxotetradecanoyl-[acyl-carrier protein] + H+ + NADPH ⇌ (R)-3-Hydroxytetradecanoyl-[acyl-carrier protein] + NADP+ | cytoplasm | 1.1.1.100 | K689_RS0110290 or K689_RS0108940 or K689_RS0105885 | -
3HAD140: 3-hydroxyacyl-[acyl-carrier-protein] dehydratase (n-C14:0) | (R)-3-Hydroxytetradecanoyl-[acyl-carrier protein] → H2O + trans-Tetradec-2-enoyl-[acyl-carrier protein] | cytoplasm | 4.2.1.59 | - | -
EAR140x: enoyl-[acyl-carrier-protein] reductase (NADH) (n-C14:0) | H+ + NADH + trans-Tetradec-2-enoyl-[acyl-carrier protein] → Myristoyl-ACP (n-C14:0ACP) + NAD+ | cytoplasm | 1.3.1.9 | K689_RS0118600 | -
3OAS160: 3-oxoacyl-[acyl-carrier-protein] synthase (n-C16:0) | H+ + Malonyl-[acyl-carrier protein] + Myristoyl-ACP (n-C14:0ACP) → 3-Oxohexadecanoyl-[acyl-carrier protein] + acyl carrier protein + CO2 | cytoplasm | 2.3.1.41 | (K689_RS0108930 and K689_RS0108950) or K689_RS0125595 | -
3OAR160: 3-oxoacyl-[acyl-carrier-protein] reductase (n-C16:0) | 3-Oxohexadecanoyl-[acyl-carrier protein] + H+ + NADPH ⇌ R-3-hydroxypalmitoyl-[acyl-carrier protein] + NADP+ | cytoplasm | 1.1.1.100 | K689_RS0108940 or K689_RS0110290 or K689_RS0105885 | -
3OAS100: 3-oxoacyl-[acyl-carrier-protein] synthase (n-C10:0) | H+ + Malonyl-[acyl-carrier protein] + Octanoyl-ACP (n-C8:0ACP) → 3-Oxodecanoyl-[acyl-carrier protein] + acyl carrier protein + CO2 | cytoplasm | 2.3.1.41 | (K689_RS0108930 and K689_RS0108950) or K689_RS0125595 | -
3OAR100: 3-oxoacyl-[acyl-carrier-protein] reductase (n-C10:0) | 3-Oxodecanoyl-[acyl-carrier protein] + H+ + NADPH ⇌ (R)-3-Hydroxydecanoyl-[acyl-carrier protein] + NADP+ | cytoplasm | 1.1.1.100 | K689_RS0110290 or K689_RS0108940 or K689_RS0105885 | -
3HAD100: 3-hydroxyacyl-[acyl-carrier-protein] dehydratase (n-C10:0) | (R)-3-Hydroxydecanoyl-[acyl-carrier protein] → H2O + trans-Dec-2-enoyl-[acyl-carrier protein] | cytoplasm | 4.2.1.59 | - | -
EAR100x: enoyl-[acyl-carrier-protein] reductase (NADH) (n-C10:0) | H+ + NADH + trans-Dec-2-enoyl-[acyl-carrier protein] → Decanoyl-ACP (n-C10:0ACP) + NAD+ | cytoplasm | 1.3.1.9 | K689_RS0118600 | -
3OAS120: 3-oxoacyl-[acyl-carrier-protein] synthase (n-C12:0) | Decanoyl-ACP (n-C10:0ACP) + H+ + Malonyl-[acyl-carrier protein] → 3-Oxododecanoyl-[acyl-carrier protein] + acyl carrier protein + CO2 | cytoplasm | 2.3.1.41 | (K689_RS0108930 and K689_RS0108950) or K689_RS0125595 | -
3OAR120: 3-oxoacyl-[acyl-carrier-protein] reductase (n-C12:0) | 3-Oxododecanoyl-[acyl-carrier protein] + H+ + NADPH ⇌ (R)-3-Hydroxydodecanoyl-[acyl-carrier protein] + NADP+ | cytoplasm | 1.1.1.100 | K689_RS0108940 or K689_RS0110290 or K689_RS0105885 | -
3HAD120: 3-hydroxyacyl-[acyl-carrier-protein] dehydratase (n-C12:0) | (R)-3-Hydroxydodecanoyl-[acyl-carrier protein] → H2O + trans-Dodec-2-enoyl-[acyl-carrier protein] | cytoplasm | 4.2.1.59 | - | -
EAR120x: enoyl-[acyl-carrier-protein] reductase (NADH) (n-C12:0) | H+ + NADH + trans-Dodec-2-enoyl-[acyl-carrier protein] → Dodecanoyl-ACP (n-C12:0ACP) + NAD+ | cytoplasm | 1.3.1.9 | K689_RS0118600 | -
3OAS10M12: 10-methyl-dodecanoyl-ACPmalonyl-[acyl-carrier-protein] C-acyltransferase (decarboxylating) | 10-methyl-dodecanoyl-ACP + H+ + Malonyl-[acyl-carrier protein] → 12-methyl-3-oxo-tetra-decanoyl-ACP + acyl carrier protein + CO2 | cytoplasm | 2.3.1.41 | K689_RS0108930 and K689_RS0108950 | -
3OAR12M14: 12-methyl-3-oxo-tetra-decanoyl-ACPNADP+ oxidoreductase | 12-methyl-3-oxo-tetra-decanoyl-ACP + H+ + NADPH ⇌ 12-methyl-3-hydroxy-tetra-decanoyl-ACP + NADP+ | cytoplasm | 1.1.1.100 | K689_RS0110290 or K689_RS0108940 or K689_RS0105885 | -
3HAD12M14: 12-methyl-3-hydroxy-tetra-decanoyl-ACP hydro-lyase | 12-methyl-3-hydroxy-tetra-decanoyl-ACP → 12-methyl-trans-tetra-dec-2-enoyl-ACP + H2O | cytoplasm | 4.2.1.59 | - | -
EAR12M14x: 12-methyl-trans-tetra-dec-2-enoyl-ACPNAD+ oxidoreductase (A-specific) | 12-methyl-trans-tetra-dec-2-enoyl-ACP + H+ + NADH → 12-methyl-tetra-decanoyl-ACP + NAD+ | cytoplasm | 1.3.1.9 | K689_RS0118600 | -
3OAS12M14: 12-methyl-tetra-decanoyl-ACPmalonyl-[acyl-carrier-protein] C-acyltransferase (decarboxylating) | 12-methyl-tetra-decanoyl-ACP + H+ + Malonyl-[acyl-carrier protein] → 14-methyl-3-oxo-hexa-decanoyl-ACP + acyl carrier protein + CO2 | cytoplasm | 2.3.1.41 | K689_RS0108930 and K689_RS0108950 | -
3OAR14M16: 14-methyl-3-oxo-hexa-decanoyl-ACPNADP+ oxidoreductase | 14-methyl-3-oxo-hexa-decanoyl-ACP + H+ + NADPH ⇌ 14-methyl-3-hydroxy-hexa-decanoyl-ACP + NADP+ | cytoplasm | 1.1.1.100 | K689_RS0105885 or K689_RS0108940 or K689_RS0110290 | -
3HAD14M16: 14-methyl-3-hydroxy-hexa-decanoyl-ACP hydro-lyase | 14-methyl-3-hydroxy-hexa-decanoyl-ACP → 14-methyl-trans-hexa-dec-2-enoyl-ACP + H2O | cytoplasm | 4.2.1.59 | - | -
EAR14M16x: 14-methyl-trans-hexa-dec-2-enoyl-ACPNAD+ oxidoreductase (A-specific) | 14-methyl-trans-hexa-dec-2-enoyl-ACP + H+ + NADH → 14-methyl-hexa-decanoyl-ACP + NAD+ | cytoplasm | 1.3.1.9 | K689_RS0118600 | -
3OAS11M12: 11-methyl-dodecanoyl-ACPmalonyl-[acyl-carrier-protein] C-acyltransferase (decarboxylating) | 11-methyl-dodecanoyl-ACP + H+ + Malonyl-[acyl-carrier protein] → 13-methyl-3-oxo-tetra-decanoyl-ACP + acyl carrier protein + CO2 | cytoplasm | 2.3.1.41 | K689_RS0108930 and K689_RS0108950 | -
3OAR13M14: 13-methyl-3-oxo-tetra-decanoyl-ACPNADP+ oxidoreductase | 13-methyl-3-oxo-tetra-decanoyl-ACP + H+ + NADPH ⇌ 13-methyl-3-hydroxy-tetra-decanoyl-ACP + NADP+ | cytoplasm | 1.1.1.100 | K689_RS0105885 or K689_RS0108940 or K689_RS0110290 | -
3HAD13M14: 13-methyl-3-hydroxy-tetra-decanoyl-ACP hydro-lyase | 13-methyl-3-hydroxy-tetra-decanoyl-ACP → 13-methyl-trans-tetra-dec-2-enoyl-ACP + H2O | cytoplasm | 4.2.1.59 | - | -
EAR13M14x: 13-methyl-trans-tetra-dec-2-enoyl-ACPNAD+ oxidoreductase (A-specific) | 13-methyl-trans-tetra-dec-2-enoyl-ACP + H+ + NADH → 13-methyl-tetra-decanoyl-ACP + NAD+ | cytoplasm | 1.3.1.9 | K689_RS0118600 | -
3OAS13M14: 13-methyl-tetra-decanoyl-ACPmalonyl-[acyl-carrier-protein] C-acyltransferase (decarboxylating) | 13-methyl-tetra-decanoyl-ACP + H+ + Malonyl-[acyl-carrier protein] → 15-methyl-3-oxo-hexa-decanoyl-ACP + acyl carrier protein + CO2 | cytoplasm | 2.3.1.41 | K689_RS0108950 and K689_RS0108930 | -
3OAR15M16: 15-methyl-3-oxo-hexa-decanoyl-ACPNADP+ oxidoreductase | 15-methyl-3-oxo-hexa-decanoyl-ACP + H+ + NADPH ⇌ 15-methyl-3-hydroxy-hexa-decanoyl-ACP + NADP+ | cytoplasm | 1.1.1.100 | K689_RS0108940 or K689_RS0110290 or K689_RS0105885 | -
3HAD15M16: 15-methyl-3-hydroxy-hexa-decanoyl-ACP hydro-lyase | 15-methyl-3-hydroxy-hexa-decanoyl-ACP → 15-methyl-trans-hexa-dec-2-enoyl-ACP + H2O | cytoplasm | 4.2.1.59 | - | -
EAR15M16x: 15-methyl-trans-hexa-dec-2-enoyl-ACPNAD+ oxidoreductase (A-specific) | 15-methyl-trans-hexa-dec-2-enoyl-ACP + H+ + NADH → 15-methyl-hexa-decanoyl-ACP + NAD+ | cytoplasm | 1.3.1.9 | K689_RS0118600 | -
3OAS12M13: 12-methyl-tridecanoyl-ACPmalonyl-[acyl-carrier-protein] C-acyltransferase (decarboxylating) | 12-methyl-tridecanoyl-ACP + H+ + Malonyl-[acyl-carrier protein] → 14-methyl-3-oxo-pentadecanoyl-ACP + acyl carrier protein + CO2 | cytoplasm | 2.3.1.41 | K689_RS0108950 and K689_RS0108930 | -
3OAR14M15: 14-methyl-3-oxo-pentadecanoyl-ACPNADP+ oxidoreductase | 14-methyl-3-oxo-pentadecanoyl-ACP + H+ + NADPH ⇌ 14-methyl-3-hydroxy-pentadecanoyl-ACP + NADP+ | cytoplasm | 1.1.1.100 | K689_RS0105885 or K689_RS0110290 or K689_RS0108940 | -
3OAS180: 3-oxoacyl-[acyl-carrier-protein] synthase (n-C18:0) | H+ + Malonyl-[acyl-carrier protein] + Palmitoyl-ACP (n-C16:0ACP) → 3-Oxooctadecanoyl-[acyl-carrier protein] + acyl carrier protein + CO2 | cytoplasm | 2.3.1.41 | K689_RS0108950 and K689_RS0108930 | -
3OAR180: 3-oxoacyl-[acyl-carrier-protein] reductase (n-C18:0) | 3-Oxooctadecanoyl-[acyl-carrier protein] + H+ + NADPH ⇌ (R)-3-Hydroxyoctadecanoyl-[acyl-carrier protein] + NADP+ | cytoplasm | 1.1.1.100 | K689_RS0105885 or K689_RS0110290 or K689_RS0108940 | -
3HAD180: 3-hydroxyacyl-[acyl-carrier-protein] dehydratase (n-C18:0) | (R)-3-Hydroxyoctadecanoyl-[acyl-carrier protein] → H2O + trans-octadec-2-enoyl-[acyl-carrier protein] | cytoplasm | 4.2.1.59 | - | -
EAR180x: enoyl-[acyl-carrier-protein] reductase (NADH) (n-C18:0) | H+ + NADH + trans-octadec-2-enoyl-[acyl-carrier protein] → NAD+ + Octadecanoyl-ACP (n-C18:0ACP) | cytoplasm | 1.3.1.9 | K689_RS0118600 | -
3OAS2M3: 2-methylpropionyl-ACPmalonyl-[acyl-carrier-protein] C-acyltransferase (decarboxylating) | 2-methylpropionyl-ACP,isobutyryl-ACP + H+ + Malonyl-[acyl-carrier protein] → 4-methyl-3-oxo-pentanoyl-ACP + acyl carrier protein + CO2 | cytoplasm | 2.3.1.41 | K689_RS0108950 and K689_RS0108930 | -
3OAR4M5: 4-methyl-3-oxo-pentanoyl-ACPNADP+ oxidoreductase | 4-methyl-3-oxo-pentanoyl-ACP + H+ + NADPH ⇌ 4-methyl-3-hydroxy-pentanoyl-ACP + NADP+ | cytoplasm | 1.1.1.100 | K689_RS0105885 or K689_RS0110290 or K689_RS0108940 | -
3OAS3M4: 3-methylbutanoyl-ACPmalonyl-[acyl-carrier-protein] C-acyltransferase (decarboxylating) | 3-methylbutanoyl-ACP,isovaleryl-ACP + H+ + Malonyl-[acyl-carrier protein] → 5-methyl-3-oxo-hexanoyl-ACP + acyl carrier protein + CO2 | cytoplasm | 2.3.1.41 | K689_RS0108950 and K689_RS0108930 | -
3OAR5M6: 5-methyl-3-oxo-hexanoyl-ACPNADP+ oxidoreductase | 5-methyl-3-oxo-hexanoyl-ACP + H+ + NADPH ⇌ 5-methyl-3-hydroxy-hexanoyl-ACP + NADP+ | cytoplasm | 1.1.1.100 | K689_RS0105885 or K689_RS0108940 or K689_RS0110290 | -
3HAD5M6: 5-methyl-3-hydroxy-hexanoyl-ACP hydro-lyase | 5-methyl-3-hydroxy-hexanoyl-ACP → 5-methyl-trans-hex-2-enoyl-ACP + H2O | cytoplasm | 4.2.1.59 | - | -
EAR5M6x: 5-methyl-trans-hex-2-enoyl-ACPNAD+ oxidoreductase (A-specific) | 5-methyl-trans-hex-2-enoyl-ACP + H+ + NADH → 5-methyl-hexanoyl-ACP + NAD+ | cytoplasm | 1.3.1.9 | K689_RS0118600 | -
3OAS5M6: 5-methyl-hexanoyl-ACPmalonyl-[acyl-carrier-protein] C-acyltransferase (decarboxylating) | 5-methyl-hexanoyl-ACP + H+ + Malonyl-[acyl-carrier protein] → 7-methyl-3-oxo-octanoyl-ACP + acyl carrier protein + CO2 | cytoplasm | 2.3.1.41 | K689_RS0108950 and K689_RS0108930 | -
3OAR7M8: 7-methyl-3-oxo-octanoyl-ACPNADP+ oxidoreductase | 7-methyl-3-oxo-octanoyl-ACP + H+ + NADPH ⇌ 7-methyl-3-hydroxy-octanoyl-ACP + NADP+ | cytoplasm | 1.1.1.100 | K689_RS0108940 or K689_RS0110290 or K689_RS0105885 | -
3HAD7M8: 7-methyl-3-hydroxy-octanoyl-ACP hydro-lyase | 7-methyl-3-hydroxy-octanoyl-ACP → 7-methyl-trans-oct-2-enoyl-ACP + H2O | cytoplasm | 4.2.1.59 | - | -
EAR7M8x: 7-methyl-trans-oct-2-enoyl-ACPNAD+ oxidoreductase (A-specific) | 7-methyl-trans-oct-2-enoyl-ACP + H+ + NADH → 7-methyl-octanoyl-ACP + NAD+ | cytoplasm | 1.3.1.9 | K689_RS0118600 | -
3OAS7M8: 7-methyl-octanoyl-ACPmalonyl-[acyl-carrier-protein] C-acyltransferase (decarboxylating) | 7-methyl-octanoyl-ACP + H+ + Malonyl-[acyl-carrier protein] → 9-methyl-3-oxo-decanoyl-ACP + acyl carrier protein + CO2 | cytoplasm | 2.3.1.41 | K689_RS0108950 and K689_RS0108930 | -
3OAR9M10: 9-methyl-3-oxo-decanoyl-ACPNADP+ oxidoreductase | 9-methyl-3-oxo-decanoyl-ACP + H+ + NADPH ⇌ 9-methyl-3-hydroxy-decanoyl-ACP + NADP+ | cytoplasm | 1.1.1.100 | K689_RS0110290 or K689_RS0108940 or K689_RS0105885 | -
3HAD9M10: 9-methyl-3-hydroxy-decanoyl-ACP hydro-lyase | 9-methyl-3-hydroxy-decanoyl-ACP → 9-methyl-trans-dec-2-enoyl-ACP + H2O | cytoplasm | 4.2.1.59 | - | -
EAR9M10x: 9-methyl-trans-dec-2-enoyl-ACPNAD+ oxidoreductase (A-specific) | 9-methyl-trans-dec-2-enoyl-ACP + H+ + NADH → 9-methyl-decanoyl-ACP + NAD+ | cytoplasm | 1.3.1.9 | K689_RS0118600 | -
3OAS9M10: 9-methyl-decanoyl-ACPmalonyl-[acyl-carrier-protein] C-acyltransferase (decarboxylating) | 9-methyl-decanoyl-ACP + H+ + Malonyl-[acyl-carrier protein] → 11-methyl-3-oxo-dodecanoyl-ACP + acyl carrier protein + CO2 | cytoplasm | 2.3.1.41 | K689_RS0108950 and K689_RS0108930 | -
3OAR11M12: 11-methyl-3-oxo-dodecanoyl-ACPNADP+ oxidoreductase | 11-methyl-3-oxo-dodecanoyl-ACP + H+ + NADPH ⇌ 11-methyl-3-hydroxy-dodecanoyl-ACP + NADP+ | cytoplasm | 1.1.1.100 | K689_RS0105885 or K689_RS0108940 or K689_RS0110290 | -
3HAD11M12: 11-methyl-3-hydroxy-dodecanoyl-ACP hydro-lyase | 11-methyl-3-hydroxy-dodecanoyl-ACP → 11-methyl-trans-dodec-2-enoyl-ACP + H2O | cytoplasm | 4.2.1.59 | - | -
EAR11M12x: 11-methyl-trans-dodec-2-enoyl-ACPNAD+ oxidoreductase (A-specific) | 11-methyl-trans-dodec-2-enoyl-ACP + H+ + NADH → 11-methyl-dodecanoyl-ACP + NAD+ | cytoplasm | 1.3.1.9 | K689_RS0118600 | -
3OAS4M3O6: 4-methyl-3-oxo-hexanoyl-ACPmalonyl-[acyl-carrier-protein] C-acyltransferase (decarboxylating) | 2-methylbutanoyl-ACP,2-methylbutyryl-ACP + H+ + Malonyl-[acyl-carrier protein] → 4-methyl-3-oxo-hexanoyl-ACP + acyl carrier protein + CO2 | cytoplasm | 2.3.1.41 | K689_RS0108930 and K689_RS0108950 | -
3OAR4M6: 4-methyl-3-oxo-hexanoyl-ACPNADP+ oxidoreductase | 4-methyl-3-oxo-hexanoyl-ACP + H+ + NADPH ⇌ 4-methyl-3-hydroxy-hexanoyl-ACP + NADP+ | cytoplasm | 1.1.1.100 | K689_RS0105885 or K689_RS0110290 or K689_RS0108940 | -
3HAD4M6: 4-methyl-3-hydroxy-hexanoyl-ACP hydro-lyase | 4-methyl-3-hydroxy-hexanoyl-ACP → 4-methyl-trans-hex-2-enoyl-ACP + H2O | cytoplasm | 4.2.1.59 | - | -
EAR4M6x: 4-methyl-trans-hex-2-enoyl-ACPNAD+ oxidoreductase (A-specific) | 4-methyl-trans-hex-2-enoyl-ACP + H+ + NADH → 4-methyl-hexanoyl-ACP + NAD+ | cytoplasm | 1.3.1.9 | K689_RS0118600 | -
3OAS4M6: 4-methyl-hexanoyl-ACPmalonyl-[acyl-carrier-protein] C-acyltransferase (decarboxylating) | 4-methyl-hexanoyl-ACP + H+ + Malonyl-[acyl-carrier protein] → 6-methyl-3-oxo-octanoyl-ACP + acyl carrier protein + CO2 | cytoplasm | 2.3.1.41 | K689_RS0108930 and K689_RS0108950 | -
3OAR6M8: 6-methyl-3-oxo-octanoyl-ACPNADP+ oxidoreductase | 6-methyl-3-oxo-octanoyl-ACP + H+ + NADPH ⇌ 6-methyl-3-hydroxy-octanoyl-ACP + NADP+ | cytoplasm | 1.1.1.100 | K689_RS0108940 or K689_RS0110290 or K689_RS0105885 | -
3HAD6M8: 6-methyl-3-hydroxy-octanoyl-ACP hydro-lyase | 6-methyl-3-hydroxy-octanoyl-ACP → 6-methyl-trans-oct-2-enoyl-ACP + H2O | cytoplasm | 4.2.1.59 | - | -
EAR6M8x: 6-methyl-trans-oct-2-enoyl-ACPNAD+ oxidoreductase (A-specific) | 6-methyl-trans-oct-2-enoyl-ACP + H+ + NADH → 6-methyl-octanoyl-ACP + NAD+ | cytoplasm | 1.3.1.9 | K689_RS0118600 | -
3OAS6M8: 6-methyl-octanoyl-ACPmalonyl-[acyl-carrier-protein] C-acyltransferase (decarboxylating) | 6-methyl-octanoyl-ACP + H+ + Malonyl-[acyl-carrier protein] → 8-methyl-3-oxo-decanoyl-ACP + acyl carrier protein + CO2 | cytoplasm | 2.3.1.41 | K689_RS0108950 and K689_RS0108930 | -
3OAR8M10: 8-methyl-3-oxo-decanoyl-ACPNADP+ oxidoreductase | 8-methyl-3-oxo-decanoyl-ACP + H+ + NADPH ⇌ 8-methyl-3-hydroxy-decanoyl-ACP + NADP+ | cytoplasm | 1.1.1.100 | K689_RS0105885 or K689_RS0110290 or K689_RS0108940 | -
3HAD8M10: 8-methyl-3-hydroxy-decanoyl-ACP hydro-lyase | 8-methyl-3-hydroxy-decanoyl-ACP → 8-methyl-trans-dec-2-enoyl-ACP + H2O | cytoplasm | 4.2.1.59 | - | -
EAR8M10x: 8-methyl-trans-dec-2-enoyl-ACPNAD+ oxidoreductase (A-specific) | 8-methyl-trans-dec-2-enoyl-ACP + H+ + NADH → 8-methyl-decanoyl-ACP + NAD+ | cytoplasm | 1.3.1.9 | K689_RS0118600 | -
3OAS8M10: 8-methyl-decanoyl-ACPmalonyl-[acyl-carrier-protein] C-acyltransferase (decarboxylating) | 8-methyl-decanoyl-ACP + H+ + Malonyl-[acyl-carrier protein] → 10-methyl-3-oxo-dodecanoyl-ACP + acyl carrier protein + CO2 | cytoplasm | 2.3.1.41 | K689_RS0108950 and K689_RS0108930 | -
3OAR10M12: 10-methyl-3-oxo-dodecanoyl-ACPNADP+ oxidoreductase | 10-methyl-3-oxo-dodecanoyl-ACP + H+ + NADPH ⇌ 10-methyl-3-hydroxy-dodecanoyl-ACP + NADP+ | cytoplasm | 1.1.1.100 | K689_RS0105885 or K689_RS0108940 or K689_RS0110290 | -
3HAD10M12: 10-methyl-3-hydroxy-dodecanoyl-ACP hydro-lyase | 10-methyl-3-hydroxy-dodecanoyl-ACP → 10-methyl-trans-dodec-2-enoyl-ACP + H2O | cytoplasm | 4.2.1.59 | - | -
EAR10M12x: 10-methyl-trans-dodec-2-enoyl-ACPNAD+ oxidoreductase (A-specific) | 10-methyl-trans-dodec-2-enoyl-ACP + H+ + NADH → 10-methyl-dodecanoyl-ACP + NAD+ | cytoplasm | 1.3.1.9 | K689_RS0118600 | -
3OAS4M5: 4-methyl-pentanoyl-ACPmalonyl-[acyl-carrier-protein] C-acyltransferase (decarboxylating) | 4-methyl-pentanoyl-ACP + H+ + Malonyl-[acyl-carrier protein] → 6-methyl-3-oxo-heptanoyl-ACP + acyl carrier protein + CO2 | cytoplasm | 2.3.1.41 | K689_RS0108930 and K689_RS0108950 | -
3OAR6M7: 6-methyl-3-oxo-heptanoyl-ACPNADP+ oxidoreductase | 6-methyl-3-oxo-heptanoyl-ACP + H+ + NADPH ⇌ 6-methyl-3-hydroxy-heptanoyl-ACP + NADP+ | cytoplasm | 1.1.1.100 | K689_RS0108940 or K689_RS0110290 or K689_RS0105885 | -
3OAS60: 3-oxoacyl-[acyl-carrier-protein] synthase (n-C6:0) | Butyryl-ACP (n-C4:0ACP) + H+ + Malonyl-[acyl-carrier protein] → 3-Oxohexanoyl-[acyl-carrier protein] + acyl carrier protein + CO2 | cytoplasm | 2.3.1.41 | (K689_RS0108930 and K689_RS0108950) or K689_RS0125595 | -
3OAR60: 3-oxoacyl-[acyl-carrier-protein] reductase (n-C6:0) | 3-Oxohexanoyl-[acyl-carrier protein] + H+ + NADPH ⇌ (R)-3-Hydroxyhexanoyl-[acyl-carrier protein] + NADP+ | cytoplasm | 1.1.1.100 | K689_RS0105885 or K689_RS0108940 or K689_RS0110290 | -
3HAD60: 3-hydroxyacyl-[acyl-carrier-protein] dehydratase (n-C6:0) | (R)-3-Hydroxyhexanoyl-[acyl-carrier protein] → H2O + trans-Hex-2-enoyl-[acyl-carrier protein] | cytoplasm | 4.2.1.59 | - | -
EAR60x: enoyl-[acyl-carrier-protein] reductase (NADH) (n-C6:0) | H+ + NADH + trans-Hex-2-enoyl-[acyl-carrier protein] → Hexanoyl-ACP (n-C6:0ACP) + NAD+ | cytoplasm | 1.3.1.9 | K689_RS0118600 | -
3OAS80: 3-oxoacyl-[acyl-carrier-protein] synthase (n-C8:0) | H+ + Hexanoyl-ACP (n-C6:0ACP) + Malonyl-[acyl-carrier protein] → 3-Oxooctanoyl-[acyl-carrier protein] + acyl carrier protein + CO2 | cytoplasm | 2.3.1.41 | (K689_RS0108950 and K689_RS0108930) or K689_RS0125595 | -
3OAR80: 3-oxoacyl-[acyl-carrier-protein] reductase (n-C8:0) | 3-Oxooctanoyl-[acyl-carrier protein] + H+ + NADPH ⇌ (R)-3-Hydroxyoctanoyl-[acyl-carrier protein] + NADP+ | cytoplasm | 1.1.1.100 | K689_RS0105885 or K689_RS0110290 or K689_RS0108940 | -
3HAD80: 3-hydroxyacyl-[acyl-carrier-protein] dehydratase (n-C8:0) | (R)-3-Hydroxyoctanoyl-[acyl-carrier protein] → H2O + trans-Oct-2-enoyl-[acyl-carrier protein] | cytoplasm | 4.2.1.59 | - | -
EAR80x: enoyl-[acyl-carrier-protein] reductase (NADH) (n-C8:0) | H+ + NADH + trans-Oct-2-enoyl-[acyl-carrier protein] → NAD+ + Octanoyl-ACP (n-C8:0ACP) | cytoplasm | 1.3.1.9 | K689_RS0118600 | -
3OAS6M7: 6-methyl-heptanoyl-ACPmalonyl-[acyl-carrier-protein] C-acyltransferase (decarboxylating) | 6-methyl-heptanoyl-ACP + H+ + Malonyl-[acyl-carrier protein] → 8-methyl-3-oxo-nonanoyl-ACP + acyl carrier protein + CO2 | cytoplasm | 2.3.1.41 | K689_RS0108950 and K689_RS0108930 | -
3OAR8M9: 8-methyl-3-oxo-nonanoyl-ACPNADP+ oxidoreductase | 8-methyl-3-oxo-nonanoyl-ACP + H+ + NADPH ⇌ 8-methyl-3-hydroxy-nonanoyl-ACP + NADP+ | cytoplasm | 1.1.1.100 | K689_RS0108940 or K689_RS0110290 or K689_RS0105885 | -
3OAS8M9: 8-methyl-nonanoyl-ACPmalonyl-[acyl-carrier-protein] C-acyltransferase (decarboxylating) | 8-methyl-nonanoyl-ACP + H+ + Malonyl-[acyl-carrier protein] → 10-methyl-3-oxo-undecanoyl-ACP + acyl carrier protein + CO2 | cytoplasm | 2.3.1.41 | K689_RS0108950 and K689_RS0108930 | -
3OAR10M11: 10-methyl-3-oxo-undecanoyl-ACPNADP+ oxidoreductase | 10-methyl-3-oxo-undecanoyl-ACP + H+ + NADPH ⇌ 10-methyl-3-hydroxy-undecanoyl-ACP + NADP+ | cytoplasm | 1.1.1.100 | K689_RS0105885 or K689_RS0108940 or K689_RS0110290 | -
KAS14: beta-ketoacyl-ACP synthase | Acetyl-ACP + H+ + Malonyl-[acyl-carrier protein] → acyl carrier protein + Acetoacetyl-ACP + CO2 | cytoplasm | 2.3.1.41 | (K689_RS0108930 and K689_RS0108950) or K689_RS0125595 | -
3OAR40: 3-oxoacyl-[acyl-carrier-protein] reductase (n-C4:0) | Acetoacetyl-ACP + H+ + NADPH ⇌ (3R)-3-Hydroxyacyl-[acyl-carrier protein] + NADP+ | cytoplasm | 1.1.1.100 | K689_RS0105885 or K689_RS0108940 or K689_RS0110290 | -
3HAD40: 3-hydroxyacyl-[acyl-carrier-protein] dehydratase (n-C4:0) | (3R)-3-Hydroxyacyl-[acyl-carrier protein] → But-2-enoyl-[acyl-carrier protein] + H2O | cytoplasm | 4.2.1.59 | - | -
EAR40x: enoyl-[acyl-carrier-protein] reductase (NADH) (n-C4:0) | But-2-enoyl-[acyl-carrier protein] + H+ + NADH → Butyryl-ACP (n-C4:0ACP) + NAD+ | cytoplasm | 1.3.1.9 | K689_RS0118600 | -
EAR12M13x: 12-methyl-trans-tridec-2-enoyl-ACPNAD+ oxidoreductase (A-specific) | 12-methyl-trans-tridec-2-enoyl-ACP + H+ + NADH → 12-methyl-tridecanoyl-ACP + NAD+ | cytoplasm | 1.3.1.9 | K689_RS0118600 | -
EAR14M15x: 14-methyl-trans-pentadec-2-enoyl-ACPNAD+ oxidoreductase (A-specific) | 14-methyl-trans-pentadec-2-enoyl-ACP + H+ + NADH → 14-methyl-pentadecanoyl-ACP + NAD+ | cytoplasm | 1.3.1.9 | K689_RS0118600 | -
EAR160x: enoyl-[acyl-carrier-protein] reductase (NADH) (n-C16:0) | H+ + NADH + trans-Hexadec-2-enoyl-[acyl-carrier protein] → NAD+ + Palmitoyl-ACP (n-C16:0ACP) | cytoplasm | 1.3.1.9 | K689_RS0118600 | -
EAR4M5x: 4-methyl-trans-pent-2-enoyl-ACPNAD+ oxidoreductase (A-specific) | 4-methyl-trans-pent-2-enoyl-ACP + H+ + NADH → 4-methyl-pentanoyl-ACP + NAD+ | cytoplasm | 1.3.1.9 | K689_RS0118600 | -
EAR6M7x: 6-methyl-trans-hept-2-enoyl-ACPNAD+ oxidoreductase (A-specific) | 6-methyl-trans-hept-2-enoyl-ACP + H+ + NADH → 6-methyl-heptanoyl-ACP + NAD+ | cytoplasm | 1.3.1.9 | K689_RS0118600 | -
EAR8M9x: 8-methyl-trans-non-2-enoyl-ACPNAD+ oxidoreductase (A-specific) | 8-methyl-trans-non-2-enoyl-ACP + H+ + NADH → 8-methyl-nonanoyl-ACP + NAD+ | cytoplasm | 1.3.1.9 | K689_RS0118600 | -
ECOAH12: 3-hydroxyacyl-CoA dehydratase (3-hydroxyisobutyryl-CoA) | 2-Methylprop-2-enoyl-CoA + H2O → (S)-3-Hydroxyisobutyryl-CoA | cytoplasm | 4.2.1.17 | K689_RS0118850 or K689_RS0126150 | -
ECOAH9: 2-Methylprop-2-enoyl-CoA (2-Methylbut-2-enoyl-CoA) | 2-methylcrotonoyl-CoA(4-) + H2O ⇌ (2S,3S)-3-hydroxy-2-methylbutanoyl-CoA(4-) | cytoplasm | 4.2.1.17 | K689_RS0126150 or K689_RS0118850 | -
HACD9: 3-hydroxyacyl-CoA dehydrogenase (2-Methylacetoacetyl-CoA) | (2S,3S)-3-hydroxy-2-methylbutanoyl-CoA(4-) + NAD+ ⇌ 2-methylacetoacetyl-CoA(4-) + H+ + NADH | cytoplasm | 1.1.1.35 | ((K689_RS0126150 or K689_RS0105185 or K689_RS0118850 or WP_032428273.1 or WP_004891326.1) and unknown gene) or WP_032428273.1 or WP_004891326.1 or K689_RS0105185 or K689_RS0126150 or K689_RS0118850 | -
FACOAL140i: Fatty-Acid- Coenzyme A Ligase (Tetradecanoate) | ATP + CoA + tetradecanoate (n-C14:0) → AMP + Diphosphate + Tetradecanoyl-CoA (n-C14:0CoA) | cytoplasm | 6.2.1.3 | WP_038807138.1 or WP_002910904.1 or K689_RS0119145 | -
ACOAD6f: acyl-CoA dehydrogenase (tetradecanoyl-CoA) | FAD + Tetradecanoyl-CoA (n-C14:0CoA) ⇌ FADH2 + trans-Tetradec-2-enoyl-CoA | cytoplasm | 1.3.3.6, 1.3.8.7, 1.3.8.8 | WP_004223003.1 or K689_RS0101870 or K689_RS0101880 | -
ECOAH6: 3-hydroxyacyl-CoA dehydratase (3-hydroxytetradecanoyl-CoA) | (S)-3-Hydroxytetradecanoyl-CoA ⇌ H2O + trans-Tetradec-2-enoyl-CoA | cytoplasm | 4.2.1.17 | K689_RS0118850 or K689_RS0126150 | -
FACOAL160i: C160 Fatty Acid Activation | ATP + CoA + Hexadecanoate (n-C16:0) → AMP + Palmitoyl-CoA (n-C16:0CoA) + Diphosphate | cytoplasm | 6.2.1.3 | K689_RS0119145 or WP_002910904.1 or WP_038807138.1 | -
ACOAD7f: acyl-CoA dehydrogenase (hexadecanoyl-CoA) | FAD + Palmitoyl-CoA (n-C16:0CoA) ⇌ FADH2 + trans-Hexadec-2-enoyl-CoA | cytoplasm | 1.3.3.6, 1.3.8.7, 1.3.8.8 | WP_004223003.1 or K689_RS0101870 or K689_RS0101880 | -
ECOAH7: 3-hydroxyacyl-CoA dehydratase (3-hydroxyhexadecanoyl-CoA) | (S)-3-Hydroxyhexadecanoyl-CoA ⇌ H2O + trans-Hexadec-2-enoyl-CoA | cytoplasm | 4.2.1.17 | K689_RS0118850 or K689_RS0126150 | -
FACOAL161: Fatty-Acid- Coenzyme A Ligase (Hexadecenoate) | ATP + CoA + Hexadecenoate (n-C16:1) ⇌ AMP + Hexadecenoyl-CoA (n-C16:1CoA) + Diphosphate | cytoplasm | - | WP_038807138.1 or WP_002910904.1 or K689_RS0119145 | -
FACOAL180i: C180 Fatty Acid Activation | ATP + CoA + octadecanoate (n-C18:0) → AMP + Diphosphate + Stearoyl-CoA (n-C18:0CoA) | cytoplasm | 6.2.1.3 | K689_RS0119145 or WP_002910904.1 or WP_038807138.1 | -
FACOAL181i: C181 Fatty Acid Activation | ATP + CoA + octadecenoate (n-C18:1) → AMP + Octadecenoyl-CoA (n-C18:1CoA) + Diphosphate | cytoplasm | 6.2.1.3 | WP_038807138.1 or K689_RS0119145 or WP_002910904.1 | -
FACOALAI15: fatty-acid--CoA ligase (ANTEISO15) | ATP + CoA + Fatty acid (Anteiso-C15:0) ⇌ fa4coa,Anteiso-C15:0 CoA Anteisopentadecanoyl-CoA + AMP + Diphosphate | cytoplasm | 6.2.1.3 | K689_RS0119145 or WP_002910904.1 or WP_038807138.1 | -
FACOALAI17: fatty-acid--CoA ligase (ANTEISO17) | ATP + CoA + Fatty acid (Anteiso-C17:0) ⇌ fa12coa,Anteiso-C17:0 CoA Anteisoheptadecanoyl-CoA + AMP + Diphosphate | cytoplasm | 6.2.1.3 | WP_038807138.1 or K689_RS0119145 or WP_002910904.1 | -
FACOALI14: fatty-acid--CoA ligase (ISO14) | ATP + CoA + Fatty acid (Iso-C14:0) ⇌ AMP + fa1coa,Iso-C14:0 CoA Isotetradecanoyl-CoA + Diphosphate | cytoplasm | 6.2.1.3 | WP_002910904.1 or K689_RS0119145 or WP_038807138.1 | -
FACOALI15: fatty-acid--CoA ligase (ISO15) | ATP + CoA + Fatty acid (Iso-C15:0) ⇌ AMP + fa3coa,Iso-C15:0 CoA Isopentadecanoyl-CoA + Diphosphate | cytoplasm | 6.2.1.3 | WP_038807138.1 or WP_002910904.1 or K689_RS0119145 | -
FACOALI16: fatty-acid--CoA ligase (ISO16) | ATP + CoA + Fatty acid (iso-C16:0) ⇌ AMP + fa6coa,Iso-C16:0 CoA Isohexadecanoyl-CoA + Diphosphate | cytoplasm | 6.2.1.3 | WP_002910904.1 or K689_RS0119145 or WP_038807138.1 | -
FACOALI17: fatty-acid--CoA ligase (ISO17) | ATP + CoA + Fatty acid (Iso-C17:0) ⇌ AMP + fa11coa, Iso-C17:0 CoA Isoheptadecanoyl-CoA + Diphosphate | cytoplasm | 6.2.1.3 | WP_002910904.1 or K689_RS0119145 or WP_038807138.1 | -
HACD1: 3-hydroxyacyl-CoA dehydrogenase (acetoacetyl-CoA) | Acetoacetyl-CoA + H+ + NADH ⇌ (S)-3-hydroxybutanoyl-CoA(4-) + NAD+ | cytoplasm | 1.1.1.35 | (unknown gene and (K689_RS0118850 or K689_RS0126150 or K689_RS0105185 or WP_004891326.1 or WP_032428273.1)) or K689_RS0105185 or K689_RS0126150 or K689_RS0118850 or WP_032428273.1 or WP_004891326.1 | -
ECOAH1: 3-hydroxyacyl-CoA dehydratase (3-hydroxybutanoyl-CoA) | (S)-3-hydroxybutanoyl-CoA(4-) ⇌ crotonoyl-CoA(4-) + H2O | cytoplasm | 4.2.1.17 | K689_RS0118850 or K689_RS0126150 | -
HACD2: 3-hydroxyacyl-CoA dehydrogenase (3-oxohexanoyl-CoA) | 3-Oxohexanoyl-CoA + H+ + NADH ⇌ (S)-3-Hydroxyhexanoyl-CoA + NAD+ | cytoplasm | 1.1.1.35 | ((K689_RS0126150 or K689_RS0105185 or K689_RS0118850 or WP_032428273.1 or WP_004891326.1) and unknown gene) or K689_RS0118850 or K689_RS0105185 or K689_RS0126150 or WP_004891326.1 or WP_032428273.1 | -
HACD3: 3-hydroxyacyl-CoA dehydrogenase (3-oxooctanoyl-CoA) | 3-Oxooctanoyl-CoA + H+ + NADH ⇌ (S)-3-Hydroxyoctanoyl-CoA + NAD+ | cytoplasm | 1.1.1.35 | ((WP_004891326.1 or WP_032428273.1 or K689_RS0118850 or K689_RS0105185 or K689_RS0126150) and unknown gene) or WP_004891326.1 or WP_032428273.1 or K689_RS0118850 or K689_RS0105185 or K689_RS0126150 | -
HACD4: 3-hydroxyacyl-CoA dehydrogenase (3-oxodecanoyl-CoA) | 3-Oxodecanoyl-CoA + H+ + NADH ⇌ (S)-3-Hydroxydecanoyl-CoA + NAD+ | cytoplasm | 1.1.1.35 | (unknown gene and (WP_004891326.1 or WP_032428273.1 or K689_RS0118850 or K689_RS0126150 or K689_RS0105185)) or K689_RS0118850 or K689_RS0126150 or K689_RS0105185 or WP_004891326.1 or WP_032428273.1 | -
HACD5: 3-hydroxyacyl-CoA dehydrogenase (3-oxododecanoyl-CoA) | 3-Oxododecanoyl-CoA + H+ + NADH ⇌ (S)-3-Hydroxydodecanoyl-CoA + NAD+ | cytoplasm | 1.1.1.35 | ((K689_RS0118850 or K689_RS0105185 or K689_RS0126150 or WP_004891326.1 or WP_032428273.1) and unknown gene) or WP_004891326.1 or WP_032428273.1 or K689_RS0118850 or K689_RS0126150 or K689_RS0105185 | -
HACD6: 3-hydroxyacyl-CoA dehydrogenase (3-oxotetradecanoyl-CoA) | 3-Oxotetradecanoyl-CoA + H+ + NADH ⇌ (S)-3-Hydroxytetradecanoyl-CoA + NAD+ | cytoplasm | 1.1.1.35 | ((WP_032428273.1 or WP_004891326.1 or K689_RS0105185 or K689_RS0126150 or K689_RS0118850) and unknown gene) or K689_RS0126150 or K689_RS0105185 or K689_RS0118850 or WP_032428273.1 or WP_004891326.1 | -
HACD7: 3-hydroxyacyl-CoA dehydrogenase (3-oxohexadecanoyl-CoA) | 3-oxopalmitoyl-CoA(4-) + H+ + NADH ⇌ (S)-3-Hydroxyhexadecanoyl-CoA + NAD+ | cytoplasm | 1.1.1.35 | (unknown gene and (K689_RS0118850 or K689_RS0126150 or K689_RS0105185 or WP_004891326.1 or WP_032428273.1)) or WP_004891326.1 or WP_032428273.1 or K689_RS0118850 or K689_RS0105185 or K689_RS0126150 | -
HADPCOADH3: 3-hydroxyadipyl-CoA dehydrogenase (NADH) | (3S)-3-Hydroxyadipyl-CoA + NAD+ → H+ + NADH + 3-Oxoadipyl-CoA | cytoplasm | 1.1.1.35 | (unknown gene and (K689_RS0118850 or K689_RS0105185 or K689_RS0126150 or WP_004891326.1 or WP_032428273.1)) or K689_RS0118850 or K689_RS0105185 or K689_RS0126150 or WP_004891326.1 or WP_032428273.1 | -
RE0578C: Palmitoyl Coenzyme A Hydrolase | docosanoylcoa + H2O ⇌ CoA + Behenic acid + H+ | cytoplasm | - | K689_RS0124970 or WP_004151123.1 | -
RE0579C: Palmitoyl Coenzyme A Hydrolase | H2O + tetracosanoyl-CoA (n-C24:0CoA) ⇌ CoA + H+ + lignocerate | cytoplasm | 3.1.2.2 | WP_004151123.1 or K689_RS0124970 | -
RE3237C: RE3237 | H2O + nervonyl coenzyme A ⇌ CoA + H+ + nervonate | cytoplasm | - | K689_RS0124970 or WP_004151123.1 | -
RE3238C: RE3238 | 11-cis-eicosenoyl-CoA + H2O ⇌ Eicosenoic acid + CoA + H+ | cytoplasm | - | K689_RS0124970 or WP_004151123.1 | -
RE3239C: RE3239 | cis-13-docosenoyl-CoA + H2O ⇌ CoA + docosenoic acid (C22:1) + H+ | cytoplasm | - | WP_004151123.1 or K689_RS0124970 | -

Genes: K689_RS0110290, K689_RS0108940, K689_RS0105885, K689_RS0108930, K689_RS0108950, K689_RS0125595, K689_RS0101880, WP_004223003.1, K689_RS0101870, K689_RS0118600, K689_RS0118850, K689_RS0126150, WP_038807138.1, WP_002910904.1, K689_RS0119145, K689_RS0105185, WP_004891326.1, WP_032428273.1, K689_RS0124970, WP_004151123.1